One subsystem of Path2Models BMID000000140763, a genome-scale metabolic model of Salinispora arenicola (strain CNS-205): 17 reactions and 30 genes.
The model assigns no subsystems; reactions are grouped by the KEGG pathway of their KEGG reaction, so a group may be only a fragment of its pathway. Arrows are two-way because the pipeline did not curate directions.

reaction | equation | compartment | EC | gene rule | PMID
ATP:L-aspartate 4-phosphotransferase | ATP + L-aspartate(1-) ⇌ 4-phosphonato-L-aspartic acid(2-) + ADP | intracellular | 2.7.2.4 | Sare_0265 or MetaCyc_GH66_274_MONOMER | -
L-Aspartate-4-semialdehyde:NADP+ oxidoreductase (phosphorylating) | H(+) + 4-phosphonato-L-aspartic acid(2-) + NADPH ⇌ L-aspartate 4-semialdehyde + NADP(+) + phosphate | intracellular | 1.2.1.11 | Sare_0266 or Sare_3946 or MetaCyc_GH66_275_MONOMER or MetaCyc_GH66_3993_MONOMER | -
L-Homoserine:NAD+ oxidoreductase | H(+) + NADH(2-) + L-aspartate 4-semialdehyde ⇌ L-homoserine zwitterion + NAD(+) | intracellular | 1.1.1.3 | Sare_4033 | -
L-homoserine:NADP+ oxidoreductase | H(+) + L-aspartate 4-semialdehyde + NADPH ⇌ L-homoserine zwitterion + NADP(+) | intracellular | 1.1.1.3 | Sare_4033 or MetaCyc_GH66_4080_MONOMER | -
2,3,4,5-Tetrahydrodipicolinate:NADP+ oxidoreductase | H(+) + NADPH + (S)-2,3-dihydrodipicolinate ⇌ (S)-2,3,4,5-tetrahydrodipicolinate(2-) + NADP(+) | intracellular | 1.3.1.26 | Sare_1341 | -
2,3,4,5-Tetrahydrodipicolinate:NAD+ oxidoreductase | H(+) + NADH(2-) + (S)-2,3-dihydrodipicolinate ⇌ (S)-2,3,4,5-tetrahydrodipicolinate(2-) + NAD(+) | intracellular | 1.3.1.26 | Sare_1341 | -
N6-(L-1,3-Dicarboxypropyl)-L-lysine:NAD+ oxidoreductase (L-lysine-forming) | H2O + L-saccharopine + NAD(+) ⇌ H(+) + NADH(2-) + 2-oxoglutarate + L-lysinium(1+) | intracellular | 1.5.1.7 | Sare_1048 | -
N-Succinyl-L-2,6-diaminoheptanedioate:2-oxoglutarate amino-transferase | L-2-succinylamino-6-oxoheptanedioate(3-) + L-glutamate ⇌ N-(3-carboxylatopropionyl)-LL-2,6-diaminopimelate(2-) + 2-oxoglutarate | intracellular | 2.6.1.17 | Sare_4251 or MetaCyc_GH66_4190_MONOMER | -
N-Succinyl-LL-2,6-diaminoheptanedioate amidohydrolase | succinate(2-) + (2S,6S)-2,6-diaminopimelic acid dizwitterion ⇌ N-(3-carboxylatopropionyl)-LL-2,6-diaminopimelate(2-) + H2O | intracellular | 3.5.1.18 | Sare_4134 or MetaCyc_GH66_4184_MONOMER | -
meso-2,6-diaminoheptanedioate carboxy-lyase (L-lysine-forming) | H(+) + meso-2,6-diaminopimelic acid dizwitterion ⇌ CO(2) + L-lysinium(1+) | intracellular | 4.1.1.20 | Sare_0486 or Sare_3058 or Sare_4034 or MetaCyc_GH66_496_MONOMER or MetaCyc_GH66_3093_MONOMER or MetaCyc_GH66_4081_MONOMER | -
Succinyl-CoA:2,3,4,5-tetrahydropyridine-2,6-dicarboxylate N-succinyltransferase | H2O + (S)-2,3,4,5-tetrahydrodipicolinate(2-) + succinyl-CoA(5-) ⇌ CoA + L-2-succinylamino-6-oxoheptanedioate(3-) | intracellular | 2.3.1.117 | Sare_4135 | -
R04336 | H(+) + H2O + (S)-2,3,4,5-tetrahydrodipicolinate(2-) ⇌ (S)-2-amino-6-oxopimelate | intracellular | 3.5.99.- | - | -
L-aspartate-4-semialdehyde hydro-lyase [adding pyruvate and cyclizing; (2S,4S)-4-hydroxy-2,3,4,5-tetrahydrodipicolinate-forming] | pyruvate + L-aspartate 4-semialdehyde ⇌ H(+) + H2O + (4S)-4-hydroxy-2,3,4,5-tetrahydro-(2S)-dipicolinate | intracellular | 4.3.3.-, 4.3.3.7 | Sare_1347 or MetaCyc_GH66_1370_MONOMER | -
UDP-N-acetylmuramoyl-L-alanyl-D-glutamyl-meso-2,6-diaminoheptanedioate:D-alanyl-D-alanine ligase(ADP-forming) | H(+) + UDP-N-acetylmuramoyl-L-alanyl-D-glutamyl-6-carboxy-L-lysyl-D-alanyl-D-alanine + ADP + phosphate ⇌ UDP-N-acetylmuramoyl-L-alanyl-D-gamma-glutamyl-meso-2,6-diaminoheptanedioate(4-) + ATP + D-alanyl-D-alanine | intracellular | 6.3.2.10, 6.3.2.15 | Sare_3442 or MetaCyc_GH66_3479_MONOMER | -
UDP-N-acetylmuramoyl-L-alanyl-D-glutamate:(L)-meso-2,6-diaminoheptanedioate gamma-ligase (ADP-forming) | H(+) + UDP-N-acetylmuramoyl-L-alanyl-D-gamma-glutamyl-meso-2,6-diaminoheptanedioate(4-) + ADP + phosphate ⇌ ATP + meso-2,6-diaminopimelic acid dizwitterion + UDP-N-acetylmuramoyl-L-alanyl-D-glutamate(4-) | intracellular | 6.3.2.13 | Sare_3443 or MetaCyc_GH66_3480_MONOMER | -
LL-2,6-Diaminoheptanedioate 2-epimerase | (2S,6S)-2,6-diaminopimelic acid dizwitterion ⇌ meso-2,6-diaminopimelic acid dizwitterion | intracellular | 5.1.1.7 | Sare_1404 or MetaCyc_GH66_1427_MONOMER | -
2-Hydroxybutane-1,2,4-tricarboxylate hydro-lyase | H2O + but-1-ene-1,2,4-tricarboxylate ⇌ (2R)-homocitrate | intracellular | 4.2.1.114, 4.2.1.36, 4.2.1.79 | Sare_3289 | -

Genes: Sare_0265, MetaCyc_GH66_274_MONOMER, Sare_0266, Sare_3946, MetaCyc_GH66_275_MONOMER, MetaCyc_GH66_3993_MONOMER, Sare_4033, MetaCyc_GH66_4080_MONOMER, Sare_3442, MetaCyc_GH66_3479_MONOMER, Sare_1347, MetaCyc_GH66_1370_MONOMER, Sare_1341, Sare_4135, Sare_4251, MetaCyc_GH66_4190_MONOMER, Sare_4134, MetaCyc_GH66_4184_MONOMER, Sare_1404, MetaCyc_GH66_1427_MONOMER, Sare_0486, Sare_3058, Sare_4034, MetaCyc_GH66_496_MONOMER, MetaCyc_GH66_3093_MONOMER, MetaCyc_GH66_4081_MONOMER, Sare_1048, Sare_3443, MetaCyc_GH66_3480_MONOMER, Sare_3289

Subsystem: Lysine biosynthesis